oleate beta-oxidation in an organism or community that the file does not name
Subsystem of ec042 (PaulineGHG/aucomana), a genome-scale metabolic model of an organism or community that the file does not name. It holds 34 reactions and 14 genes.

1. fatty oxidation complex subunit alpha [includes: enoyl-CoA hydratase; delta(3)-cis-delta(2)-trans-enoyl-CoA isomerase; 3-hydroxyacyl-CoA dehydrogenase; 3 hydroxybutyryl-CoA epimerase]
   (S)-3-hydroxybutanoyl-CoA + NAD+ <=> acetoacetyl-CoA + NADH + H+  (cytosol)
   Genes: (EC042_2581) or (EC042_4224)

2. acetyl-CoA acetyltransferase
   2 acetyl-CoA <=> CoA + acetoacetyl-CoA  (cytosol)
   Genes: (EC042_3042) or (EC042_2465) or (EC042_4223) or (EC042_2582)

3. (S)-3-hydroxybutanoyl-CoA dehydrogenase
   (S)-3-hydroxybutanoyl-CoA <=> H2O + crotonyl-CoA  (cytosol)
   Genes: EC042_2581

4. putative acyl-CoA synthetase
   oleate + CoA + ATP => oleoyl-CoA + AMP + diphosphate  (cytosol)
   Genes: (EC042_1970) or (EC042_2790)

5. probable acyl CoA dehydrogenase
   H+ + oleoyl-CoA + an oxidized electron-transfer flavoprotein => (2E,9Z)-octadecenoyl-CoA + a reduced electron-transfer flavoprotein  (cytosol)
   Genes: (EC042_0238) or (EC042_1862) or (EC042_4667)

6. fatty oxidation complex subunit alpha [includes: enoyl-CoA hydratase; delta(3)-cis-delta(2)-trans-enoyl-CoA isomerase; 3-hydroxyacyl-CoA dehydrogenase; 3 hydroxybutyryl-CoA epimerase]
   (2E,9Z)-octadecenoyl-CoA + H2O => (S)-3-hydroxy-(9Z)-octadecenoyl-CoA  (cytosol)
   Genes: (EC042_2581) or (EC042_4224)

7. fatty oxidation complex subunit alpha [includes: enoyl-CoA hydratase; delta(3)-cis-delta(2)-trans-enoyl-CoA isomerase; 3-hydroxyacyl-CoA dehydrogenase; 3 hydroxybutyryl-CoA epimerase]
   NAD+ + (S)-3-hydroxy-(9Z)-octadecenoyl-CoA => NADH + H+ + 3-oxo-(9Z)-octadecenoyl-CoA  (cytosol)
   Genes: (EC042_2581) or (EC042_4224)

8. 3-ketoacyl-CoA thiolase (fatty oxidation complex beta subunit)
   3-oxo-(9Z)-octadecenoyl-CoA + CoA => (7Z)-hexadecenoyl-CoA + acetyl-CoA  (cytosol)
   Genes: (EC042_4223) or (EC042_2582) or (EC042_2465)

9. acetyl-CoA acetyltransferase
   butanoyl-CoA + acetyl-CoA <=> 3-oxohexanoyl-CoA + CoA  (cytosol)
   Genes: (EC042_4223) or (EC042_2582) or (EC042_3042) or (EC042_2465)

10. fatty oxidation complex subunit alpha [includes: enoyl-CoA hydratase; delta(3)-cis-delta(2)-trans-enoyl-CoA isomerase; 3-hydroxyacyl-CoA dehydrogenase; 3 hydroxybutyryl-CoA epimerase]
   (S)-3-hydroxyhexanoyl-CoA + NAD+ <=> 3-oxohexanoyl-CoA + NADH + H+  (cytosol)
   Genes: (EC042_2581) or (EC042_4224)

11. probable acyl CoA dehydrogenase
   (7Z)-hexadecenoyl-CoA + an oxidized electron-transfer flavoprotein + H+ => (2E,7Z)-hexadecenoyl-CoA + a reduced electron-transfer flavoprotein  (cytosol)
   Genes: (EC042_0238) or (EC042_1862) or (EC042_4667)

12. fatty oxidation complex subunit alpha [includes: enoyl-CoA hydratase; delta(3)-cis-delta(2)-trans-enoyl-CoA isomerase; 3-hydroxyacyl-CoA dehydrogenase; 3 hydroxybutyryl-CoA epimerase]
   (2E,7Z)-hexadecenoyl-CoA + H2O => (S)-3-hydroxy-(7Z)-hexadecenoyl-CoA  (cytosol)
   Genes: (EC042_2581) or (EC042_4224)

13. fatty oxidation complex subunit alpha [includes: enoyl-CoA hydratase; delta(3)-cis-delta(2)-trans-enoyl-CoA isomerase; 3-hydroxyacyl-CoA dehydrogenase; 3 hydroxybutyryl-CoA epimerase]
   (S)-3-hydroxy-(7Z)-hexadecenoyl-CoA + NAD+ => 3-oxo-(7Z)-hexadecenoyl-CoA + NADH + H+  (cytosol)
   Genes: (EC042_4224) or (EC042_2581)

14. 3-ketoacyl-CoA thiolase (fatty oxidation complex beta subunit)
   3-oxo-(7Z)-hexadecenoyl-CoA + CoA => acetyl-CoA + (5Z)-tetradecenoyl-CoA  (cytosol)
   Genes: (EC042_4223) or (EC042_2582) or (EC042_2465)

15. probable acyl CoA dehydrogenase
   (5Z)-tetradecenoyl-CoA + an oxidized electron-transfer flavoprotein + H+ => (2E,5Z)-tetradecenoyl-CoA + a reduced electron-transfer flavoprotein  (cytosol)
   Genes: (EC042_0238) or (EC042_1862) or (EC042_4667)

16. fatty oxidation complex subunit alpha [includes: enoyl-CoA hydratase; delta(3)-cis-delta(2)-trans-enoyl-CoA isomerase; 3-hydroxyacyl-CoA dehydrogenase; 3 hydroxybutyryl-CoA epimerase]
   (2E,5Z)-tetradecenoyl-CoA <=> (3E,5Z)-tetradeca-3,5-dienoyl-CoA  (cytosol)
   Genes: (EC042_2581) or (EC042_4224)

17. acyl-CoA thioesterase II
   H2O + (3E,5Z)-tetradeca-3,5-dienoyl-CoA => H+ + (3E,5Z)-tetradecadienoate + CoA  (cytosol)
   Genes: (EC042_0490) or (EC042_1307) or (EC042_0762)

18. fatty oxidation complex subunit alpha [includes: enoyl-CoA hydratase; delta(3)-cis-delta(2)-trans-enoyl-CoA isomerase; 3-hydroxyacyl-CoA dehydrogenase; 3 hydroxybutyryl-CoA epimerase]
   (2E,5Z)-tetradecenoyl-CoA + H2O => (S)-3-hydroxy-(5Z)-tetradecenoyl-CoA  (cytosol)
   Genes: (EC042_2581) or (EC042_4224)

19. fatty oxidation complex subunit alpha [includes: enoyl-CoA hydratase; delta(3)-cis-delta(2)-trans-enoyl-CoA isomerase; 3-hydroxyacyl-CoA dehydrogenase; 3 hydroxybutyryl-CoA epimerase]
   (S)-3-hydroxy-(5Z)-tetradecenoyl-CoA + NAD+ => 3-oxo-(5Z)-tetradecenoyl-CoA + NADH + H+  (cytosol)
   Genes: (EC042_2581) or (EC042_4224)

20. 3-ketoacyl-CoA thiolase (fatty oxidation complex beta subunit)
   3-oxo-(5Z)-tetradecenoyl-CoA + CoA => (3Z)-dodec-3-enoyl-CoA + acetyl-CoA  (cytosol)
   Genes: (EC042_4223) or (EC042_2582) or (EC042_2465)

21. fatty oxidation complex subunit alpha [includes: enoyl-CoA hydratase; delta(3)-cis-delta(2)-trans-enoyl-CoA isomerase; 3-hydroxyacyl-CoA dehydrogenase; 3 hydroxybutyryl-CoA epimerase]
   (3Z)-dodec-3-enoyl-CoA <=> (2E)-dodec-2-enoyl-CoA  (cytosol)
   Genes: (EC042_2581) or (EC042_4224)

22. fatty oxidation complex subunit alpha [includes: enoyl-CoA hydratase; delta(3)-cis-delta(2)-trans-enoyl-CoA isomerase; 3-hydroxyacyl-CoA dehydrogenase; 3 hydroxybutyryl-CoA epimerase]
   (2E)-dodec-2-enoyl-CoA + H2O => (S)-3-hydroxydodecanoyl-CoA  (cytosol)
   Genes: (EC042_4224) or (EC042_2581)

23. fatty oxidation complex subunit alpha [includes: enoyl-CoA hydratase; delta(3)-cis-delta(2)-trans-enoyl-CoA isomerase; 3-hydroxyacyl-CoA dehydrogenase; 3 hydroxybutyryl-CoA epimerase]
   (S)-3-hydroxydodecanoyl-CoA + NAD+ => 3-oxododecanoyl-CoA + NADH + H+  (cytosol)
   Genes: (EC042_4224) or (EC042_2581)

24. decanoyl-CoA C-acyltransferase
   3-oxododecanoyl-CoA + CoA => decanoyl-CoA + acetyl-CoA  (cytosol)
   Genes: (EC042_4223) or (EC042_2582) or (EC042_2465)

25. decanoyl-CoA dehydrogenase
   an oxidized electron-transfer flavoprotein + H+ + decanoyl-CoA => a reduced electron-transfer flavoprotein + (2E)-dec-2-enoyl-CoA  (cytosol)
   Genes: EC042_0238

26. fatty oxidation complex subunit alpha [includes: enoyl-CoA hydratase; delta(3)-cis-delta(2)-trans-enoyl-CoA isomerase; 3-hydroxyacyl-CoA dehydrogenase; 3 hydroxybutyryl-CoA epimerase]
   (2E)-dec-2-enoyl-CoA + H2O => (S)-3-hydroxydecanoyl-CoA  (cytosol)
   Genes: (EC042_2581) or (EC042_4224)

27. fatty oxidation complex subunit alpha [includes: enoyl-CoA hydratase; delta(3)-cis-delta(2)-trans-enoyl-CoA isomerase; 3-hydroxyacyl-CoA dehydrogenase; 3 hydroxybutyryl-CoA epimerase]
   (S)-3-hydroxydecanoyl-CoA + NAD+ => 3-oxodecanoyl-CoA + NADH + H+  (cytosol)
   Genes: (EC042_2581) or (EC042_4224)

28. 3-ketoacyl-CoA thiolase (fatty oxidation complex beta subunit)
   3-oxodecanoyl-CoA + CoA => octanoyl-CoA + acetyl-CoA  (cytosol)
   Genes: (EC042_2581) or (EC042_4224) or (EC042_4223) or (EC042_2582) or (EC042_2465)

29. RXN-14229
   octanoyl-CoA + an oxidized electron-transfer flavoprotein + H+ => (2E)-oct-2-enoyl-CoA + a reduced electron-transfer flavoprotein  (cytosol)
   Genes: EC042_0238

30. fatty oxidation complex subunit alpha [includes: enoyl-CoA hydratase; delta(3)-cis-delta(2)-trans-enoyl-CoA isomerase; 3-hydroxyacyl-CoA dehydrogenase; 3 hydroxybutyryl-CoA epimerase]
   (2E)-oct-2-enoyl-CoA + H2O => (S)-3-hydroxyoctanoyl-CoA  (cytosol)
   Genes: (EC042_4224) or (EC042_2581)

31. fatty oxidation complex subunit alpha [includes: enoyl-CoA hydratase; delta(3)-cis-delta(2)-trans-enoyl-CoA isomerase; 3-hydroxyacyl-CoA dehydrogenase; 3 hydroxybutyryl-CoA epimerase]
   (S)-3-hydroxyoctanoyl-CoA + NAD+ => 3-oxooctanoyl-CoA + NADH + H+  (cytosol)
   Genes: (EC042_4224) or (EC042_2581)

32. hexanoyl-CoA C-acyltransferase
   CoA + 3-oxooctanoyl-CoA => hexanoyl-CoA + acetyl-CoA  (cytosol)
   Genes: (EC042_2465) or (EC042_4223) or (EC042_2582)

33. hexanoyl-CoA dehydrogenase
   hexanoyl-CoA + an oxidized electron-transfer flavoprotein + H+ => (2E)-hexenoyl-CoA + a reduced electron-transfer flavoprotein  (cytosol)
   Genes: EC042_0238

34. fatty oxidation complex subunit alpha [includes: enoyl-CoA hydratase; delta(3)-cis-delta(2)-trans-enoyl-CoA isomerase; 3-hydroxyacyl-CoA dehydrogenase; 3 hydroxybutyryl-CoA epimerase]
   (2E)-hexenoyl-CoA + H2O => (S)-3-hydroxyhexanoyl-CoA  (cytosol)
   Genes: (EC042_2581) or (EC042_4224)

Genes: EC042_3042, EC042_2465, EC042_4223, EC042_2582, EC042_2581, EC042_4224, EC042_0238, EC042_1862, EC042_4667, EC042_1970, EC042_2790, EC042_0490, EC042_1307, EC042_0762